Glycerophospholipid metabolism in Streptococcus sp. HSISS1
Subsystem of 1316410.3 (emmamglass/PATHGENN), a genome-scale metabolic model of Streptococcus sp. HSISS1. It holds 8 reactions and 8 genes.
The model file names no subsystems; reactions are grouped by the subsystem or pathway that their identifiers have in BiGG, VMH, KEGG or MetaCyc, so a group may be only a fragment of its pathway.
Identifiers like stf:Ssal_00176 are KEGG genes, often of other species, which seem to stand in for this genome's matching genes.

- Glycerol-3-phosphate + NAD <=> Glycerone-phosphate + NADH + H+ in the cytosol. 1.1.1.8-RXN (EC 1.1.1.94), encoded by stf:Ssal_00176.
- NADP + Glycerol-3-phosphate <=> NADPH + H+ + Glycerone-phosphate in the cytosol. Glycerol-3-Phosphate Dehydrogenase (Nad(P)+)-(Nadp) (EC 1.1.1.94), encoded by stf:Ssal_00176.
- ps_BS + H+ <=> Phosphatidylethanolamine + CO2 in the cytosol. Phsophatidyl-L-serine carboxy-lyase (EC 4.1.1.65), encoded by lbj:LBJ_1632.
- CTP + 1,2-diacyl-sn-glycerol 3-phosphate <=> PPi + CDP-diacylglycerol in the cytosol. CTP:phosphatidate cytidyltransferase (EC 2.7.7.41), encoded by ssah:HSISS4_00150.
- CDP-diacylglycerol + Glycerol-3-phosphate <=> CMP + Phosphatidylglycerophosphate + H+ in the cytosol. CDPdiacylglycerol:sn-glycerol-3-phosphate 3-phosphatidyltransferase (EC 2.7.8.5), encoded by hru:Halru_2656 or ssah:HSISS4_01888.
- H2O + Phosphatidylglycerophosphate <=> Phosphate + Phosphatidylglycerol in the cytosol. Phosphatidylglycerophosphate phosphohydrolase (EC 3.1.3.27), encoded by spya:A20_1608c.
- 2 Phosphatidylglycerol <=> Glycerol + Cardiolipin in the cytosol. cardiolipin synthase (EC 2.7.8.-), encoded by ssah:HSISS4_01157 or ssah:HSISS4_01155.
- CTP + Glycerol-3-phosphate <=> CDPglycerol + PPi in the cytosol. CTP:sn-glycerol-3-phosphate cytidylyltransferase (EC 2.7.7.39), no gene assigned.